One subsystem of Mus musculus (BaloniLab/iMiceBrain), a genome-scale metabolic model of Mus musculus: 42 reactions and 41 genes.

reaction | equation | compartment | EC | gene rule | PMID
UDP-D-galactose:D-xylose galactosyltransferase, Golgi apparatus | Uridine-5'-Diphosphate-D-Galactose + Xyl-L-Ser (Protein) -> H+ + Uridine Diphosphate + Gal-Xyl-L-Ser (Protein) | Golgi | - | B4galt7 | -
UDP-D-galactose:galactosylxylose galactosyltransferase, Golgi apparatus | Uridine-5'-Diphosphate-D-Galactose + Gal-Xyl-L-Ser (Protein) -> H+ + Uridine Diphosphate + (Gal)2-Xyl-L-Ser (Protein) | Golgi | 2.4.1.134 | B3galt6 | -
UDP-D-glucuronate:galactosylgalactosylxylose glucuronosyltransferase, Golgi apparatus | (Gal)2-Xyl-L-Ser (Protein) + Uridine-5'-Diphosphate-Glucuronate -> H+ + Uridine Diphosphate + Chondroitin Sulfate/Heparan Sulfate Linkage Region (Glca-(Gal)2-Xyl-L-Ser (Protein)) | Golgi | - | B3gat1 or B3gat2 or B3gat3 | -
UDPGal-chondroitin acetylgalactosaminyltransferase I, Golgi | Uridine-5'-Diphosphate-N-Acetyl-D-Galactosamine + Chondroitin Sulfate/Heparan Sulfate Linkage Region (Glca-(Gal)2-Xyl-L-Ser (Protein)) -> H+ + Uridine Diphosphate + Chondroitin Sulfate Precursor (GalNac-Glca-(Gal)2-Xyl-L-Ser (Protein)) | Golgi | - | Csgalnact1 or Csgalnact2 | -
Chondroitin 4-sulfotransferase, Golgi apparatus | 2 3'-Phosphoadenylyl Sulfate + Chondroitin Sulfate Precursor (GalNac-Glca-(Gal)2-Xyl-L-Ser (Protein)) -> 2 H+ + 2 Adenosine 3,5-Bismonophosphate + Chondroitin Sulfate A (GalNac4S-Glca), B (Idoa2S-GalNac4S), And E (GalNac4,6Dis-Glca), Precursor 1 | Golgi | - | Chst14 or Chst11 or Chst13 or Chst12 | -
Chondroitin glucuronyltransferase II, Golgi apparatus | Chondroitin Sulfate A (GalNac4S-Glca), B (Idoa2S-GalNac4S), And E (GalNac4,6Dis-Glca), Precursor 1 + Uridine-5'-Diphosphate-Glucuronate -> H+ + Uridine Diphosphate + Chondroitin Sulfate A (GalNac4S-Glca) And B (Idoa2S-GalNac4S), Precursor 2 | Golgi | - | Chpf2 or (Chpf and Chsy1) or Chsy3 | -
Uridine diphosphoacetylgalactosamine-chondroitin acetylgalactosaminyltransferase II, Golgi | Uridine-5'-Diphosphate-N-Acetyl-Alpha-D-Glucosamine + Chondroitin Sulfate A (GalNac4S-Glca) And B (Idoa2S-GalNac4S), Precursor 2 -> H+ + Uridine Diphosphate + Chondroitin Sulfate A (GalNac4S-Glca) And B (Idoa2S-GalNac4S), Precursor 3 | Golgi | - | (Chpf and Chsy1) or Chsy3 or Csgalnact2 or Csgalnact1 | -
Chondroitin-glucuronate 5-epimerase | Chondroitin Sulfate A (GalNac4S-Glca) And B (Idoa2S-GalNac4S), Precursor 3 -> Chondroitin Sulfate B (Idoa2S-GalNac4S), Precursor 4 | Golgi | - | - | -
Chondroitin 4-sulfotransferase, Golgi apparatus | 3'-Phosphoadenylyl Sulfate + Chondroitin Sulfate B (Idoa2S-GalNac4S), Precursor 4 -> H+ + Adenosine 3,5-Bismonophosphate + Chondroitin Sulfate B (Idoa2S-GalNac4S), Precursor 5 | Golgi | - | Chst13 or Chst14 or Chst11 or Chst12 | -
Uronyl 2-sulfotransferase, Golgi | 3'-Phosphoadenylyl Sulfate + Chondroitin Sulfate B (Idoa2S-GalNac4S), Precursor 5 -> H+ + Chondroitin Sulfate B / Dermatan Sulfate (Idoa2S-GalNac4S) Proteoglycan + Adenosine 3,5-Bismonophosphate | Golgi | - | Ust | -
Chondroitin 4-sulfotransferase, Golgi apparatus | 3'-Phosphoadenylyl Sulfate + Chondroitin Sulfate A (GalNac4S-Glca) And B (Idoa2S-GalNac4S), Precursor 3 -> H+ + Chondroitin Sulfate A (GalNac4S-Glca) Proteoglycan + Adenosine 3,5-Bismonophosphate | Golgi | - | Chst14 or Chst11 or Chst13 or Chst12 | -
Chondroitin 6-sulfotransferase, Golgi apparatus | 2 3'-Phosphoadenylyl Sulfate + Chondroitin Sulfate A (GalNac4S-Glca), B (Idoa2S-GalNac4S), And E (GalNac4,6Dis-Glca), Precursor 1 -> 2 H+ + 2 Adenosine 3,5-Bismonophosphate + Chondroitin Sulfate E (GalNac4,6Dis-Glca), Precursor 2 | Golgi | - | Chst7 | -
Chondroitin glucuronyltransferase II, Golgi apparatus | Uridine-5'-Diphosphate-Glucuronate + Chondroitin Sulfate E (GalNac4,6Dis-Glca), Precursor 2 -> H+ + Uridine Diphosphate + Chondroitin Sulfate E (GalNac4,6Dis-Glca), Precursor 3 | Golgi | - | Chpf2 or (Chpf and Chsy1) or Chsy3 | -
Uridine diphosphoacetylgalactosamine-chondroitin acetylgalactosaminyltransferase II, Golgi | Uridine-5'-Diphosphate-N-Acetyl-Alpha-D-Glucosamine + Chondroitin Sulfate E (GalNac4,6Dis-Glca), Precursor 3 -> H+ + Uridine Diphosphate + Chondroitin Sulfate E (GalNac4,6Dis-Glca), Precursor 4 | Golgi | - | (Chpf and Chsy1) or Chsy3 or Csgalnact2 or Csgalnact1 | -
Chondroitin 4-sulfotransferase, Golgi apparatus | 3'-Phosphoadenylyl Sulfate + Chondroitin Sulfate E (GalNac4,6Dis-Glca), Precursor 4 -> H+ + Adenosine 3,5-Bismonophosphate + Chondroitin Sulfate E (GalNac4,6Dis-Glca), Precursor 5A | Golgi | - | Chst14 or Chst11 or Chst13 or Chst12 | -
Chondroitin 6-sulfotransferase, Golgi apparatus | 3'-Phosphoadenylyl Sulfate + Chondroitin Sulfate E (GalNac4,6Dis-Glca), Precursor 5A -> H+ + Chondroitin Sulfate E (GalNac4,6Dis-Glca) Proteoglycan + Adenosine 3,5-Bismonophosphate | Golgi | - | Chst7 | -
Chondroitin 6-sulfotransferase, Golgi apparatus | 2 3'-Phosphoadenylyl Sulfate + Chondroitin Sulfate Precursor (GalNac-Glca-(Gal)2-Xyl-L-Ser (Protein)) -> 2 H+ + 2 Adenosine 3,5-Bismonophosphate + Chondroitin Sulfate C (GalNac6S-Glca) And D (GlcNac6S-Glca2S), Precursor 1 | Golgi | - | Chst3 or Chst7 | -
Chondroitin glucuronyltransferase II, Golgi apparatus | Uridine-5'-Diphosphate-Glucuronate + Chondroitin Sulfate C (GalNac6S-Glca) And D (GlcNac6S-Glca2S), Precursor 1 -> H+ + Uridine Diphosphate + Chondroitin Sulfate C (GalNac6S-Glca), Precursor 2 | Golgi | - | Chpf2 or (Chpf and Chsy1) or Chsy3 | -
Uridine diphosphoacetylgalactosamine-chondroitin acetylgalactosaminyltransferase II, Golgi | Uridine-5'-Diphosphate-N-Acetyl-Alpha-D-Glucosamine + Chondroitin Sulfate C (GalNac6S-Glca), Precursor 2 -> H+ + Uridine Diphosphate + Chondroitin Sulfate C (GalNac6S-Glca), Precursor 3 | Golgi | - | (Chpf and Chsy1) or Chsy3 or Csgalnact2 or Csgalnact1 | -
Chondroitin 6-sulfotransferase, Golgi apparatus | 3'-Phosphoadenylyl Sulfate + Chondroitin Sulfate C (GalNac6S-Glca), Precursor 3 -> H+ + Chondroitin Sulfate C (GalNac6S-Glca) Proteoglycan + Adenosine 3,5-Bismonophosphate | Golgi | - | Chst3 or Chst7 | -
Chondroitin 2-sulfotransferase, Golgi | 3'-Phosphoadenylyl Sulfate + Chondroitin Sulfate C (GalNac6S-Glca) And D (GlcNac6S-Glca2S), Precursor 1 -> H+ + Adenosine 3,5-Bismonophosphate + Chondroitin Sulfate D (GlcNac6S-Glca2S) Precursor 2 | Golgi | - | Ust | -
Chondroitin glucuronyltransferase II, Golgi apparatus | Uridine-5'-Diphosphate-Glucuronate + Chondroitin Sulfate D (GlcNac6S-Glca2S) Precursor 2 -> H+ + Uridine Diphosphate + Chondroitin Sulfate D (GlcNac6S-Glca2S), Precursor 3 | Golgi | - | Chpf2 or (Chpf and Chsy1) or Chsy3 | -
Uridine diphosphoacetylgalactosamine-chondroitin acetylgalactosaminyltransferase II, Golgi | Uridine-5'-Diphosphate-N-Acetyl-Alpha-D-Glucosamine + Chondroitin Sulfate D (GlcNac6S-Glca2S), Precursor 3 -> H+ + Uridine Diphosphate + Chondroitin Sulfate D (GlcNac6S-Glca2S), Precursor 4 | Golgi | - | (Chpf and Chsy1) or Chsy3 or Csgalnact2 or Csgalnact1 | -
Chondroitin 6-sulfotransferase, Golgi apparatus | 3'-Phosphoadenylyl Sulfate + Chondroitin Sulfate D (GlcNac6S-Glca2S), Precursor 4 -> H+ + Adenosine 3,5-Bismonophosphate + Chondroitin Sulfate D (GlcNac6S-Glca2S), Precursor 5 | Golgi | - | Chst3 or Chst7 | -
Chondroitin 2-sulfotransferase, Golgi | 3'-Phosphoadenylyl Sulfate + Chondroitin Sulfate D (GlcNac6S-Glca2S), Precursor 5 -> H+ + Chondroitin Sulfate D (GlcNac6S-Glca2S) Proteoglycan + Adenosine 3,5-Bismonophosphate | Golgi | - | Ust | -
Alpha-N-acetylglucosaminyltransferase I, Golgi apparatus | Uridine-5'-Diphosphate-N-Acetyl-Alpha-D-Glucosamine + Chondroitin Sulfate/Heparan Sulfate Linkage Region (Glca-(Gal)2-Xyl-L-Ser (Protein)) -> H+ + Uridine Diphosphate + Heparan Sulfate, Precursor 1 | Golgi | - | Extl3 or Extl2 | -
Heparan glucuronyltransferase II | Uridine-5'-Diphosphate-Glucuronate + Heparan Sulfate, Precursor 1 -> H+ + Uridine Diphosphate + Heparan Sulfate, Precursor 2 | Golgi | - | Ext1 and Ext2 | -
Alpha-N-acetylglucosaminyltransferase II | Uridine-5'-Diphosphate-N-Acetyl-Alpha-D-Glucosamine + Heparan Sulfate, Precursor 2 -> H+ + Uridine Diphosphate + GlcNac-Glca-GlcNac-Glca-Gal-Gal-Xyl-L-Ser (Protein) | Golgi | - | (Ext1 and Ext2) or Extl3 or Extl1 | -
Heparan glucuronyltransferase II | Uridine-5'-Diphosphate-Glucuronate + GlcNac-Glca-GlcNac-Glca-Gal-Gal-Xyl-L-Ser (Protein) -> H+ + Uridine Diphosphate + Glca-GlcNac-Glca-GlcNac-Glca-Gal-Gal-Xyl-L-Ser (Protein) | Golgi | - | Ext1 and Ext2 | -
Alpha-N-acetylglucosaminyltransferase II | Uridine-5'-Diphosphate-N-Acetyl-Alpha-D-Glucosamine + Glca-GlcNac-Glca-GlcNac-Glca-Gal-Gal-Xyl-L-Ser (Protein) -> H+ + Uridine Diphosphate + (GlcNac-Glca)2-GlcNac-Glca-Gal-Gal-Xyl-L-Ser (Protein) | Golgi | - | (Ext1 and Ext2) or Extl3 or Extl1 | -
Heparan glucuronyltransferase II | Uridine-5'-Diphosphate-Glucuronate + (GlcNac-Glca)2-GlcNac-Glca-Gal-Gal-Xyl-L-Ser (Protein) -> H+ + Uridine Diphosphate + Glca-(GlcNac-Glca)2-GlcNac-Glca-Gal-Gal-Xyl-L-Ser (Protein) | Golgi | - | Ext1 and Ext2 | -
Alpha-N-acetylglucosaminyltransferase II | Uridine-5'-Diphosphate-N-Acetyl-Alpha-D-Glucosamine + Glca-(GlcNac-Glca)2-GlcNac-Glca-Gal-Gal-Xyl-L-Ser (Protein) -> H+ + Uridine Diphosphate + (GlcNac-Glca)3-GlcNac-Glca-Gal-Gal-Xyl-L-Ser (Protein) | Golgi | - | (Ext1 and Ext2) or Extl3 or Extl1 | -
Heparan glucuronyltransferase II | Uridine-5'-Diphosphate-Glucuronate + (GlcNac-Glca)3-GlcNac-Glca-Gal-Gal-Xyl-L-Ser (Protein) -> H+ + Uridine Diphosphate + Glca-(GlcNac-Glca)3-GlcNac-Glca-Gal-Gal-Xyl-L-Ser (Protein) | Golgi | - | Ext1 and Ext2 | -
Alpha-N-acetylglucosaminyltransferase II | Uridine-5'-Diphosphate-N-Acetyl-Alpha-D-Glucosamine + Glca-(GlcNac-Glca)3-GlcNac-Glca-Gal-Gal-Xyl-L-Ser (Protein) -> H+ + Uridine Diphosphate + (GlcNac-Glca)4-GlcNac-Glca-Gal-Gal-Xyl-L-Ser (Protein) | Golgi | - | (Ext1 and Ext2) or Extl3 or Extl1 | -
GlcNAc N-deacetylase / N-sulfotransferase | 4 H2O + 4 3'-Phosphoadenylyl Sulfate + (GlcNac-Glca)4-GlcNac-Glca-Gal-Gal-Xyl-L-Ser (Protein) -> 4 H+ + 4 Acetate + 4 Adenosine 3,5-Bismonophosphate + (Glcn2S-Glca)4-GlcNac-Glca-Gal-Gal-Xyl-L-Ser (Protein) | Golgi | - | Ndst4 or Ndst1 or Ndst3 or Ndst2 | -
Heparosan-N-sulfate-glucuronate 5-epimerase | (Glcn2S-Glca)4-GlcNac-Glca-Gal-Gal-Xyl-L-Ser (Protein) -> (Glcn2S-Idoa-Glcn2S-Glca)2-GlcNac-Glca-Gal-Gal-Xyl-L-Ser (Protein) | Golgi | - | Glce | -
Uronyl 2-sulfotransferase, Golgi | 2 3'-Phosphoadenylyl Sulfate + (Glcn2S-Idoa-Glcn2S-Glca)2-GlcNac-Glca-Gal-Gal-Xyl-L-Ser (Protein) -> 2 H+ + 2 Adenosine 3,5-Bismonophosphate + Glcn2S-Idoa-Glcn2S-Glca2S-Glcn2S-Idoa2S-Glcn2S-Glca-GlcNac-Glca-Gal-Gal-Xyl-L-Ser (Protein) | Golgi | - | Hs2st1 | -
Heparan sulfate 6-sulfotransferase, Golgi apparatus | 3 3'-Phosphoadenylyl Sulfate + Glcn2S-Idoa-Glcn2S-Glca2S-Glcn2S-Idoa2S-Glcn2S-Glca-GlcNac-Glca-Gal-Gal-Xyl-L-Ser (Protein) -> 3 H+ + 3 Adenosine 3,5-Bismonophosphate + Glcn2S-Idoa-Glcn2,6Dis-Glca2S-Glcn2,6Dis-Idoa2S-Glcn2,6Dis-Glca-GlcNac-Glca-Gal-Gal-Xyl-L-Ser (Protein) | Golgi | - | Hs6st3 or Hs6st1 or Hs6st2 | -
Heparin-glucosamine 3-O-sulfotransferase | 3'-Phosphoadenylyl Sulfate + Glcn2S-Idoa-Glcn2,6Dis-Glca2S-Glcn2,6Dis-Idoa2S-Glcn2,6Dis-Glca-GlcNac-Glca-Gal-Gal-Xyl-L-Ser (Protein) -> H+ + Adenosine 3,5-Bismonophosphate + Heparan Sulfate, Precursor 14 | Golgi | - | Hs3st1 or Hs3st4 or Hs3st5 | -
Heparin-glucosamine 3-O-sulfotransferase | 3'-Phosphoadenylyl Sulfate + Heparan Sulfate, Precursor 14 -> H+ + Adenosine 3,5-Bismonophosphate + Heparan Sulfate, Precursor 15 | Golgi | - | Hs3st2 or Hs3st4 or Hs3st5 | -
Heparin-glucosamine 3-O-sulfotransferase | 3'-Phosphoadenylyl Sulfate + Heparan Sulfate, Precursor 15 -> H+ + Adenosine 3,5-Bismonophosphate + Heparan Sulfate Proteoglycan | Golgi | - | Hs3st4 or Hs3st3a1 or Hs3st3b1 or Hs3st6 | -
UDP-xylose:protein xylosyltransferase, endoplasmic reticulum | Uridine-5'-Diphosphate-Alpha-D-Xylose + Protein-Linked Serine Residue (Glycosaminoglycan Attachment Site) -> H+ + Uridine Diphosphate + Xyl-L-Ser (Protein) | endoplasmic_reticulum | - | Xylt1 or Xylt2 | -

Subsystem: Chondroitin synthesis